Path2Models BMID000000140397: Dioxin degradation
Organism: Edwardsiella tarda (strain EIB202)
1 reaction and 1 gene.
The model assigns no subsystems; reactions are grouped by the KEGG pathway of their KEGG reaction, so a group may be only a fragment of its pathway. Arrows are two-way because the pipeline did not curate directions.

1. acetaldehyde:NAD+ oxidoreductase (CoA-acetylating) (MNXR353_i), EC 1.2.1.10
   H(+) + NADH(2-) + acetyl-CoA(4-) ⇌ CoA + acetaldehyde + NAD(+)  (intracellular)
   Genes: ETAE_1508